Pathway: Nucleotide metabolism - Sporosarcina sp. Te-1
KEGG pathway spoo01232
Organism: Sporosarcina sp. Te-1 (Prokaryotes > Bacteria > Bacilli > Sporosarcina)
Genes are placed on KEGG's reference pathway by orthology. The organism may not use every step.
Class: Pathway map

Deoxyribonucleotide biosynthesis, ADP/GDP/CDP/UDP => dATP/dGTP/dCTP/dUTP (module M00053, complete in this genome)
1) ADP => dADP. dADP + Thioredoxin disulfide + H2O <=> Thioredoxin + ADP (R02017, EC 1.17.4.1). Catalysed by ribonucleoside-diphosphate reductase alpha chain: J3U78_02315, J3U78_17375; ribonucleoside-diphosphate reductase beta chain: J3U78_17385.
2) dADP <=> dATP. ATP + dADP <=> ADP + dATP (R01137, EC 2.7.4.6). Catalysed by nucleoside-diphosphate kinase: ndk (J3U78_04980).
3) New starting compound: GDP => dGDP. dGDP + Thioredoxin disulfide + H2O <=> GDP + Thioredoxin (R02019, EC 1.17.4.1). Catalysed by ribonucleoside-diphosphate reductase alpha chain: J3U78_02315, J3U78_17375; ribonucleoside-diphosphate reductase beta chain: J3U78_17385.
4) dGDP <=> dGTP. ATP + dGDP <=> ADP + dGTP (R01857, EC 2.7.4.6). Catalysed by nucleoside-diphosphate kinase: ndk.
5) New starting compound: CDP => dCDP. dCDP + Thioredoxin disulfide + H2O <=> Thioredoxin + CDP (R02024, EC 1.17.4.1). Catalysed by ribonucleoside-diphosphate reductase alpha chain: J3U78_02315, J3U78_17375; ribonucleoside-diphosphate reductase beta chain: J3U78_17385.
6) dCDP <=> dCTP. ATP + dCDP <=> ADP + dCTP (R02326, EC 2.7.4.6). Catalysed by nucleoside-diphosphate kinase: ndk.
7) New starting compound: UDP <=> dUDP. dUDP + Thioredoxin disulfide + H2O <=> Thioredoxin + UDP (R02018, EC 1.17.4.1). Catalysed by ribonucleoside-diphosphate reductase alpha chain: J3U78_02315, J3U78_17375; ribonucleoside-diphosphate reductase beta chain: J3U78_17385.
8) dUDP <=> dUTP. ATP + dUDP <=> ADP + dUTP (R02331, EC 2.7.4.6). Catalysed by nucleoside-diphosphate kinase: ndk.

Guanine ribonucleotide biosynthesis, IMP => GDP,GTP (module M00050, complete in this genome)
1) IMP => Xanthosine 5'-phosphate. IMP + NAD+ + H2O <=> Xanthosine 5'-phosphate + NADH + H+ (R01130, EC 1.1.1.205). Catalysed by IMP dehydrogenase: guaB (J3U78_15390).
2) Xanthosine 5'-phosphate => GMP. ATP + Xanthosine 5'-phosphate + Ammonia <=> AMP + Diphosphate + GMP (R01230, EC 6.3.5.2). Catalysed by GMP synthase (glutamine-hydrolysing): guaA (J3U78_10100). Alternatively: ATP + Xanthosine 5'-phosphate + L-Glutamine + H2O <=> AMP + Diphosphate + GMP + L-Glutamate (R01231, EC 6.3.5.2). Catalysed by GMP synthase (glutamine-hydrolysing): guaA.
3) GMP <=> GDP. ATP + GMP <=> ADP + GDP (R00332, EC 2.7.4.8). Catalysed by guanylate kinase: gmk (J3U78_06050).
4) GDP <=> GTP. ATP + GDP <=> ADP + GTP (R00330, EC 2.7.4.6). Catalysed by nucleoside-diphosphate kinase: ndk.

Pyrimidine ribonucleotide biosynthesis, UMP => UDP/UTP,CDP/CTP (module M00052, complete in this genome)
1) UMP <=> UDP. ATP + UMP <=> ADP + UDP (R00158, EC 2.7.4.22). Catalysed by uridylate kinase: J3U78_05625.
2) UDP <=> UTP. ATP + UDP <=> ADP + UTP (R00156, EC 2.7.4.6). Catalysed by nucleoside-diphosphate kinase: ndk.
3) UTP => CTP. ATP + UTP + Ammonia <=> ADP + Orthophosphate + CTP (R00571, EC 6.3.4.2). Catalysed by CTP synthase: J3U78_18590. Alternatively: ATP + UTP + L-Glutamine + H2O <=> ADP + Orthophosphate + CTP + L-Glutamate (R00573, EC 6.3.4.2). Catalysed by CTP synthase: J3U78_18590.
4) CTP <=> CDP. ATP + CDP <=> ADP + CTP (R00570, EC 2.7.4.6). Catalysed by nucleoside-diphosphate kinase: ndk.

Pyrimidine deoxyribonucleotide biosynthesis, UDP => dTTP (module M00938, partly present)
1) UDP <=> dUDP. Reaction R02018 (J3U78_02315, J3U78_17375, J3U78_17385), as in step 7 of module M00053.
2) dUDP <=> dUTP. Reaction R02331 (ndk), as in step 8 of module M00053.
3) dUTP => dUMP. Reaction R02100. No gene is listed for this step.
4) dUMP => dTMP. dUMP + 5,10-Methylenetetrahydrofolate <=> Dihydrofolate + dTMP (R02101, EC 2.1.1.45). Catalysed by thymidylate synthase: J3U78_03945.
5) dTMP => dTDP. ATP + dTMP <=> ADP + dTDP (R02094, EC 2.7.4.9). Catalysed by dTMP kinase: J3U78_15550.
6) dTDP <=> dTTP. ATP + dTDP <=> ADP + dTTP (R02093, EC 2.7.4.6). Catalysed by nucleoside-diphosphate kinase: ndk.

Adenine ribonucleotide biosynthesis, IMP => ADP,ATP (module M00049, partly present)
1) IMP => N6-(1,2-Dicarboxyethyl)-AMP. Reaction R01135. No gene is listed for this step.
2) N6-(1,2-Dicarboxyethyl)-AMP => AMP. Reaction R01083. No gene is listed for this step.
3) AMP <=> ADP. ATP + AMP <=> 2 ADP (R00127, EC 2.7.4.3). Catalysed by adenylate kinase: J3U78_13400.
4) ADP <=> ATP. ATP + NDP <=> ADP + Nucleoside triphosphate (R00331, EC 2.7.4.6). Catalysed by nucleoside-diphosphate kinase: ndk.

Guanine ribonucleotide degradation, GMP => Urate (module M00959, partly present)
1) GMP => Guanosine. Reaction R01227. No gene is listed for this step.
2) Guanosine <=> Guanine. Guanosine + Orthophosphate <=> Guanine + alpha-D-Ribose 1-phosphate (R02147, EC 2.4.2.1). Catalysed by purine-nucleoside phosphorylase: deoD (J3U78_03990); purine-nucleoside/S-methyl-5'-thioadenosine phosphorylase / adenosine deaminase: pgeF (J3U78_14865).
3) Guanine => Xanthine. Guanine + H2O <=> Xanthine + Ammonia (R01676, EC 3.5.4.3). Catalysed by guanine deaminase: guaD (J3U78_10310), J3U78_12420.
4) Xanthine => Urate. Reaction R02103 or R02107. No gene is listed for this step.

Further reactions
* Adenosine => Inosine. Adenosine + H2O <=> Inosine + Ammonia (R01560, EC 3.5.4.4). Catalysed by purine-nucleoside/S-methyl-5'-thioadenosine phosphorylase / adenosine deaminase: pgeF.
* Inosine <=> Hypoxanthine. Inosine + Orthophosphate <=> Hypoxanthine + alpha-D-Ribose 1-phosphate (R01863, EC 2.4.2.1). Catalysed by purine-nucleoside phosphorylase: deoD; purine-nucleoside/S-methyl-5'-thioadenosine phosphorylase / adenosine deaminase: pgeF.
* Adenine <=> AMP. AMP + Diphosphate <=> Adenine + 5-Phospho-alpha-D-ribose 1-diphosphate (R00190, EC 2.4.2.7). Catalysed by adenine phosphoribosyltransferase: J3U78_01740.
* Adenine => Hypoxanthine. Adenine + H2O <=> Hypoxanthine + Ammonia (R01244, EC 3.5.4.2). Catalysed by adenine deaminase: J3U78_09995, ade (J3U78_15130).
* Hypoxanthine => IMP. IMP + Diphosphate <=> Hypoxanthine + 5-Phospho-alpha-D-ribose 1-diphosphate (R01132, EC 2.4.2.8). Catalysed by hypoxanthine phosphoribosyltransferase: hpt (J3U78_15865).
* GMP => IMP. IMP + Ammonia + NADP+ <=> GMP + NADPH + H+ (R01134, EC 1.7.1.7). Catalysed by GMP reductase: guaC (J3U78_14710).
* Deoxyguanosine => dGMP. ATP + Deoxyguanosine <=> ADP + dGMP (R01967, EC 2.7.1.113). Catalysed by deoxyguanosine kinase: J3U78_15435.
* Deoxyguanosine <=> Guanine. Deoxyguanosine + Orthophosphate <=> Guanine + 2-Deoxy-D-ribose 1-phosphate (R01969, EC 2.4.2.1). Catalysed by purine-nucleoside phosphorylase: deoD.
* Guanine => GMP. GMP + Diphosphate <=> Guanine + 5-Phospho-alpha-D-ribose 1-diphosphate (R01229, EC 2.4.2.22, 2.4.2.8). Catalysed by hypoxanthine phosphoribosyltransferase: hpt; xanthine phosphoribosyltransferase: J3U78_05255.
* dGMP <=> dGDP. ATP + dGMP <=> ADP + dGDP (R02090, EC 2.7.4.8). Catalysed by guanylate kinase: gmk.
* Uracil => UMP. UMP + Diphosphate <=> Uracil + 5-Phospho-alpha-D-ribose 1-diphosphate (R00966, EC 2.4.2.9). Catalysed by uracil phosphoribosyltransferase: upp (J3U78_18705); pyrimidine operon attenuation protein / uracil phosphoribosyltransferase: pyrR (J3U78_06110).
* Uridine => UMP. ATP + Uridine <=> ADP + UMP (R00964, EC 2.7.1.48). Catalysed by uridine kinase: udk (J3U78_01845), J3U78_07585.
* Uridine => UMP. GTP + Uridine <=> GDP + UMP (R00968, EC 2.7.1.48). Catalysed by uridine kinase: udk, J3U78_07585.
* Uridine <=> Uracil. Uridine + Orthophosphate <=> Uracil + alpha-D-Ribose 1-phosphate (R01876, EC 2.4.2.2, 2.4.2.3). Catalysed by pyrimidine-nucleoside phosphorylase: J3U78_05210; uridine phosphorylase: udp (J3U78_20055).
* Cytidine => CMP. ATP + Cytidine <=> ADP + CMP (R00513, EC 2.7.1.48). Catalysed by uridine kinase: udk, J3U78_07585.
* CMP <=> CDP. ATP + CMP <=> ADP + CDP (R00512, EC 2.7.4.25). Catalysed by CMP/dCMP kinase: J3U78_05050.
* Cytidine => CMP. GTP + Cytidine <=> GDP + CMP (R00517, EC 2.7.1.48). Catalysed by uridine kinase: udk, J3U78_07585.
* Cytidine => Uridine. Cytidine + H2O <=> Uridine + Ammonia (R01878, EC 3.5.4.5). Catalysed by cytidine deaminase: J3U78_02060, J3U78_02970, J3U78_17160.
* Cytidine <=> Cytosine. Cytidine + Orthophosphate <=> Cytosine + alpha-D-Ribose 1-phosphate (R02296, EC 2.4.2.2). Catalysed by pyrimidine-nucleoside phosphorylase: J3U78_05210.
* dCMP => dUMP. dCMP + H2O <=> dUMP + Ammonia (R01663, EC 3.5.4.12). Catalysed by dCMP deaminase: J3U78_01915.
* dUMP => dUDP. ATP + dUMP <=> ADP + dUDP (R02098, EC 2.7.4.9). Catalysed by dTMP kinase: J3U78_15550.
* Deoxyuridine => dUMP. ATP + Deoxyuridine <=> ADP + dUMP (R02099, EC 2.7.1.21). Catalysed by thymidine kinase: J3U78_18640.
* Deoxycytidine => dCMP. ATP + Deoxycytidine <=> ADP + dCMP (R01666, EC 2.7.1.74). Catalysed by deoxyadenosine/deoxycytidine kinase: J3U78_15440.
* dCMP <=> dCDP. ATP + dCMP <=> ADP + dCDP (R01665, EC 2.7.4.25). Catalysed by CMP/dCMP kinase: J3U78_05050.
* Deoxycytidine => Deoxyuridine. Deoxycytidine + H2O <=> Deoxyuridine + Ammonia (R02485, EC 3.5.4.5). Catalysed by cytidine deaminase: J3U78_02060, J3U78_02970, J3U78_17160.
* Thymidine => dTMP. ATP + Thymidine <=> ADP + dTMP (R01567, EC 2.7.1.21). Catalysed by thymidine kinase: J3U78_18640.
* Thymidine <=> Thymine. Thymidine + Orthophosphate <=> Thymine + 2-Deoxy-D-ribose 1-phosphate (R01570, EC 2.4.2.2). Catalysed by pyrimidine-nucleoside phosphorylase: J3U78_05210.
* dTTP => dTMP. dTTP + H2O <=> dTMP + Diphosphate (R11323, EC 3.6.1.-). Catalysed by nucleoside triphosphate pyrophosphatase: maf (J3U78_01590).
* Adenosine <=> Adenine. Adenosine + Orthophosphate <=> Adenine + alpha-D-Ribose 1-phosphate (R01561, EC 2.4.2.1). Catalysed by purine-nucleoside phosphorylase: deoD; purine-nucleoside/S-methyl-5'-thioadenosine phosphorylase / adenosine deaminase: pgeF.
* Xanthine => Xanthosine 5'-phosphate. Xanthosine 5'-phosphate + Diphosphate <=> Xanthine + 5-Phospho-alpha-D-ribose 1-diphosphate (R02142, EC 2.4.2.22, 2.4.2.8). Catalysed by hypoxanthine phosphoribosyltransferase: hpt; xanthine phosphoribosyltransferase: J3U78_05255.
* Xanthosine <=> Xanthine. Xanthosine + Orthophosphate <=> Xanthine + alpha-D-Ribose 1-phosphate (R02297, EC 2.4.2.1). Catalysed by purine-nucleoside phosphorylase: deoD.
* UTP => UMP. UTP + H2O <=> UMP + Diphosphate (R00662, EC 3.6.1.-). Catalysed by nucleoside triphosphate pyrophosphatase: maf.
* CTP => CMP. CTP + H2O <=> CMP + Diphosphate (R00515, EC 3.6.1.-). Catalysed by nucleoside triphosphate pyrophosphatase: maf.
* XTP => Xanthosine 5'-phosphate. XTP + H2O <=> Xanthosine 5'-phosphate + Diphosphate (R02720, EC 3.6.1.66). Catalysed by XTP/dITP diphosphohydrolase: J3U78_01200.
* dIDP <=> dITP. ATP + dIDP <=> ADP + dITP (R03530, EC 2.7.4.6). Catalysed by nucleoside-diphosphate kinase: ndk.
* dITP => 2'-Deoxyinosine 5'-phosphate. dITP + H2O <=> 2'-Deoxyinosine 5'-phosphate + Diphosphate (R03531, EC 3.6.1.66). Catalysed by XTP/dITP diphosphohydrolase: J3U78_01200.
* Deoxyinosine <=> Hypoxanthine. Deoxyinosine + Orthophosphate <=> Hypoxanthine + 2-Deoxy-D-ribose 1-phosphate (R02748, EC 2.4.2.1). Catalysed by purine-nucleoside phosphorylase: deoD.
* XTP => XDP. XTP + H2O <=> XDP + Orthophosphate (R12589, EC 3.6.1.73). Catalysed by inosine/xanthosine triphosphatase: J3U78_00470.
* ITP => IDP. ITP + H2O <=> IDP + Orthophosphate (R00719, EC 3.6.1.73). Catalysed by inosine/xanthosine triphosphatase: J3U78_00470.
* IDP <=> ITP. ATP + IDP <=> ADP + ITP (R00722, EC 2.7.4.6). Catalysed by nucleoside-diphosphate kinase: ndk.
* dAMP <=> dADP. ATP + dAMP <=> ADP + dADP (R01547, EC 2.7.4.3). Catalysed by adenylate kinase: J3U78_13400.
* Deoxyadenosine => dAMP. ATP + Deoxyadenosine <=> ADP + dAMP (R02089, EC 2.7.1.76). Catalysed by deoxyadenosine/deoxycytidine kinase: J3U78_15440.
* Deoxyadenosine <=> Adenine. Deoxyadenosine + Orthophosphate <=> Adenine + 2-Deoxy-D-ribose 1-phosphate (R02557, EC 2.4.2.1). Catalysed by purine-nucleoside phosphorylase: deoD.

Modules complete in this genome
* Guanine ribonucleotide biosynthesis, IMP => GDP,GTP (M00050)
* Pyrimidine ribonucleotide biosynthesis, UMP => UDP/UTP,CDP/CTP (M00052)
* Deoxyribonucleotide biosynthesis, ADP/GDP/CDP/UDP => dATP/dGTP/dCTP/dUTP (M00053)
